1689.18 (emmamglass/PATHGENN): Alanine, aspartate and glutamate metabolism
Organism: Bifidobacterium dentium
18 reactions and 26 genes.
The model file names no subsystems; reactions are grouped by the subsystem or pathway that their identifiers have in BiGG, VMH, KEGG or MetaCyc, so a group may be only a fragment of its pathway.
The model names genes by KEGG entries, such as tba:TERMP_01282. These are probably homologs, not this organism's own genes.

reaction | equation | compartment | EC | gene rule | PMID
(S)-1-Pyrroline-5-Carboxylate:Nadp+ Oxidoreductase | 2 H2O + NADP + 1-Pyrroline-5-carboxylate => NADPH + L-Glutamate + H+ | cytosol | 1.5.1.12 | - | -
2-oxoglutarate-glutamate aminotransferase | L-Aspartate + 2-Oxoglutarate <=> Oxaloacetate + L-Glutamate | cytosol | 2.6.1.1 | tba:TERMP_01282 or bdn:BBDE_0333 or bde:BDP_0294 | -
GOGAT | NADP + 2 L-Glutamate <=> L-Glutamine + NADPH + 2-Oxoglutarate + H+ | cytosol | 1.4.1.13 | bde:BDP_1079 or bde:BDP_1078 or adi:B5T_03965 | -
Glutamate Dehydrogenase 2 | H2O + NADP + L-Glutamate <=> NADPH + NH3 + 2-Oxoglutarate + H+ | cytosol | 1.4.1.3, 1.4.1.4 | bde:BDP_1079 or bde:BDP_0008 or bde:BDP_1078 or adi:B5T_03965 | -
ALT | 2-Oxoglutarate + L-Alanine <=> Pyruvate + L-Glutamate | cytosol | 2.6.1.2 | bde:BDP_1143 or bado:BBMN23_1096 | -
GLUDC | L-Glutamate + H+ => GABA + CO2 | cytosol | 4.1.1.15 | bde:BDP_1749 | -
Gaba Transaminase | 2-Oxoglutarate + GABA <=> L-Glutamate + 4-Oxobutanoate | cytosol | 2.6.1.19 | bde:BDP_2142 | -
Glutamate-Ammonia Ligase | ATP + NH3 + L-Glutamate => ADP + Phosphate + L-Glutamine + H+ | cytosol | 6.3.1.2 | bdn:BBDE_1485 or bde:BDP_1308 | -
GLUN | H2O + L-Glutamine => NH3 + L-Glutamate | cytosol | 3.5.1.2, 3.5.1.38, 6.3.5.4 | haxi:HAALTHF_04080n or bde:BDP_0738 or bde:BDP_0739 or meb:Abm4_0381 | -
Glucosamine--Fructose-6-Phosphate Aminotransferase (Isomerizing) | L-Glutamine + D-fructose-6-phosphate <=> L-Glutamate + D-Glucosamine phosphate | cytosol | 2.6.1.16 | bdn:BBDE_0622 | -
AS | H2O + ATP + L-Aspartate + L-Glutamine => PPi + AMP + L-Glutamate + 2 H+ + L-Asparagine | cytosol | 6.3.5.4 | bdn:BBDE_1437 | -
ASNN | L-Asparagine + H2O => NH3 + L-Aspartate | cytosol | 3.5.1.1, 3.5.1.38 | bde:BDP_0059 | -
L-Aspartate ammonia-lyase | L-Aspartate <=> NH3 + Fumarate | cytosol | 3.5.1.38, 4.3.1.1 | nev:NTE_00759 or bde:BDP_0309 | -
2-(Nomega-L-arginino)succinate arginine-lyase (fumarate-forming) | L-Argininosuccinate <=> L-Arginine + Fumarate | cytosol | 4.3.2.1 | bdn:BBDE_1230 | -
Aspartate Racemase | L-Aspartate <=> D-Aspartate | cytosol | 5.1.1.13 | bde:BDP_1524 | -
ARGSS | ATP + L-Aspartate + Citrulline => PPi + AMP + 2 H+ + L-Argininosuccinate | cytosol | 6.3.4.5 | bde:BDP_1290 | -
Succinate-Semialdehyde Dehydrogenase (Nad(P)+) | H2O + NADP + 4-Oxobutanoate <=> NADPH + Succinate + 2 H+ | cytosol | 1.2.1.16, 1.2.1.79 | bde:BDP_2133 | -
Succinate-semialdehyde dehydrogenase | H2O + NAD + 4-Oxobutanoate <=> NADH + Succinate + 2 H+ | cytosol | 1.2.1.16, 1.2.1.24 | bde:BDP_2133 | -

Genes: tba:TERMP_01282, bdn:BBDE_0333, bde:BDP_0294, bdn:BBDE_1230, bde:BDP_1079, bde:BDP_1078, adi:B5T_03965, bde:BDP_0008, bde:BDP_1749, nev:NTE_00759, bde:BDP_0309, bde:BDP_1143, bado:BBMN23_1096, bdn:BBDE_1485, bde:BDP_1308, haxi:HAALTHF_04080n, bde:BDP_0738, bde:BDP_0739, meb:Abm4_0381, bde:BDP_0059, bde:BDP_2133, bde:BDP_1524, bdn:BBDE_0622, bdn:BBDE_1437, bde:BDP_2142, bde:BDP_1290